R. opacus model A (LBLQMM/RhodococcusGSM): Glutamate metabolism
Organism: an organism or community that the file does not name
8 reactions and 22 genes.
The model file names no subsystems; reactions are grouped by the subsystem or pathway that their identifiers have in BiGG, VMH, KEGG or MetaCyc, so a group may be only a fragment of its pathway.

1. Glutaminase (GLUNpp), EC 1.4.1.13, 1.4.7.1, 3.5.1.2
   L-Glutamine + H2O → L-Glutamate + Ammonium  (periplasm)
   Genes: WP_005245583.1

2. Glutamine synthetase (GLNS), EC 6.3.1.2
   ATP + L-Glutamate + Ammonium → ADP + L-Glutamine + H+ + Phosphate  (cytosol)
   Genes: WP_025433328.1 or (WP_005246580.1 and WP_005247755.1 and WP_005247775.1 and WP_025433050.1)

3. Glutaminase (GLUN), EC 1.4.1.13, 1.4.7.1, 3.5.1.2
   L-Glutamine + H2O → L-Glutamate + Ammonium  (cytosol)
   Genes: WP_005240884.1 or WP_005245583.1

4. Glutamate Decarboxylase (GLUDC), EC 4.1.1.15
   L-Glutamate + H+ → 4-Aminobutanoate + CO2  (cytosol)
   Genes: WP_005239357.1

5. Glutamate dehydrogenase  NAD (GLUDxi), EC 1.4.1.2, 1.4.1.3, 1.4.1.4
   L-Glutamate + H2O + NAD+ → 2-Oxoglutarate + H+ + NADH + Ammonium  (cytosol)
   Genes: WP_005241423.1 or WP_005242136.1 or WP_005248237.1 or WP_005250093.1

6. Glutamate dehydrogenase (NADP) (GLUDy), EC 1.4.1.13, 1.4.1.3, 1.4.1.4
   L-Glutamate + H2O + NADP+ ⇌ 2-Oxoglutarate + H+ + NADPH + Ammonium  (cytosol)
   Genes: WP_005241423.1 or WP_005248256.1 or WP_005250093.1

7. Glutamate synthase  NADH2 (GLUSx), EC 1.4.1.14
   2-Oxoglutarate + L-Glutamine + H+ + NADH → 2 L-Glutamate + NAD+  (cytosol)
   Genes: WP_005250834.1 or WP_005252414.1 or WP_005252421.1 or (WP_005252421.1 and WP_025433095.1)

8. Glutamate synthase (NADPH) (GLUSy), EC 1.4.1.13
   2-Oxoglutarate + L-Glutamine + H+ + NADPH → 2 L-Glutamate + NADP+  (cytosol)
   Genes: WP_005246031.1 or WP_005252414.1 or (WP_005246031.1 and WP_005252414.1) or (WP_005248272.1 and WP_005250836.1) or (WP_005249055.1 and WP_025431556.1)

Genes: WP_025433328.1, WP_005246580.1, WP_005247755.1, WP_005247775.1, WP_025433050.1, WP_005239357.1, WP_005241423.1, WP_005242136.1, WP_005248237.1, WP_005250093.1, WP_005248256.1, WP_005240884.1, WP_005245583.1, WP_005250834.1, WP_005252414.1, WP_005252421.1, WP_025433095.1, WP_005246031.1, WP_005248272.1, WP_005250836.1, WP_005249055.1, WP_025431556.1